Pathway: Polyketide sugar unit biosynthesis - Pseudoalteromonas sp. KAN5
KEGG pathway pska00523
Organism: Pseudoalteromonas sp. KAN5 (Prokaryotes > Bacteria > other Gammaproteobacteria > Pseudoalteromonas)
The steps and any description are KEGG's general ones. This genome's genes are matched to them by orthology.
Only part of this genome's gene assignments is listed here.
Class: Metabolism > Metabolism of terpenoids and polyketides

dTDP-L-Rha biosynthesis, Glc-1P => dTDP-L-Rha (module M00793, partly present):
(1) D-Glucose 1-phosphate => dTDP-glucose. dTTP + D-Glucose 1-phosphate <=> Diphosphate + dTDP-glucose (R02328, EC 2.7.7.24). Catalysed by glucose-1-phosphate thymidylyltransferase: rmlA (KAN5_24140).
(2) dTDP-glucose => dTDP-4-oxo-6-deoxy-D-glucose. dTDP-glucose <=> dTDP-4-oxo-6-deoxy-D-glucose + H2O (R06513, EC 4.2.1.46). Catalysed by dTDP-glucose 4,6-dehydratase: KAN5_24150.
(3) dTDP-4-oxo-6-deoxy-D-glucose => dTDP-4-dehydro-beta-L-rhamnose. Reaction R06514.
(4) dTDP-4-dehydro-beta-L-rhamnose => dTDP-L-rhamnose. Reaction R02777.
